Vitamins and Cofactor Biosynthesis in Hungatella hathewayi DSM 13479
Subsystem of EMBL GEMs Hungatella hathewayi DSM 13479, a genome-scale metabolic model of Hungatella hathewayi DSM 13479. It holds 3 reactions and 3 genes.
The model file names no subsystems; reactions are grouped by the subsystem or pathway that their identifiers have in BiGG, VMH, KEGG or MetaCyc, so a group may be only a fragment of its pathway.

1. Phosphopantothenate-cysteine ligase (PPNCL), EC 6.3.2.5
   D-4'-Phosphopantothenate + CTP + L-Cysteine => N-((R)-4-Phosphopantothenoyl)-L-cysteine + CDP + H+ + Phosphate  (cytosol)
   Genes: coaBC

2. Oxygen Independent coproporphyrinogen-III oxidase (CPPPGOAN2)
   2 S-Adenosyl-L-methionine + Coproporphyrinogen III + 2 NADPH + 2 Ferredoxin (oxidized form 4:2) => 2 CO2 + 2 5'-Deoxyadenosine + 2 H+ + 2 L-Methionine + 2 NADP+ + Protoporphyrinogen IX + 2 Ferredoxin (reduced form 4:2)  (cytosol)
   Genes: WP_006777806.1

3. 2C-methyl-D-erythritol 2,4 cyclodiphosphate dehydratase (MECDPDH4)
   2-C-methyl-D-erythritol 2,4-cyclodiphosphate + H+ + Ferredoxin (reduced form 4:2) => 1-hydroxy-2-methyl-2-(E)-butenyl 4-diphosphate + H2O + Ferredoxin (oxidized form 4:2)  (cytosol)
   Genes: WP_039894206.1

Genes: WP_006777806.1, WP_039894206.1, coaBC